272563.120 (emmamglass/PATHGENN): Porphyrin and chlorophyll metabolism
Organism: Clostridioides difficile 630
40 reactions and 46 genes.
The model file names no subsystems; reactions are grouped by the subsystem or pathway that their identifiers have in BiGG, VMH, KEGG or MetaCyc, so a group may be only a fragment of its pathway.
Gene identifiers with a prefix, such as hcv:FTV88_2344, appear to be sequence matches in KEGG and can belong to other species.

1. Ferroxidase, Iron Ii:Oxygen Oxidoreductase, EC 1.16.3.1
   4 Fe2+ + O2 + 4 H+ <=> 4 fe3 + 2 H2O  (cytosol)
   Genes: hcv:FTV88_2344 or cdf:CD630_28650 or saci:Sinac_7157

2. Atp:Cob(I)Alamin Co-Beta-Adenosyltransferase, EC 2.5.1.17
   Cbl + ATP <=> Calomide + Triphosphate  (cytosol)
   Genes: cdf:CD630_19190

3. Cobs, EC 2.7.8.26
   alpha-Ribazole + Adenosylcobinamide-GDP <=> H+ + GMP + Calomide  (cytosol)
   Genes: cdf:CD630_34370

4. threonine-phosphate synthase, EC 2.7.1.-, 2.7.1.177
   L-Threonine + ATP <=> L-Threonine phosphate + ADP + H+  (cytosol)
   Genes: cdf:CD630_34310

5. L-threonine-O-3-phosphate carboxy-lyase, EC 4.1.1.81
   L-Threonine phosphate + H+ => CO2 + (R)-1-Aminopropan-2-yl phosphate  (cytosol)
   Genes: cdf:CD630_26920 or cdf:CD630_34320

6. Adenosylcobinamide-Phosphate Synthase, EC 6.3.1.10
   (R)-1-Aminopropan-2-yl phosphate + Adenosylcobyric acid + ATP <=> Adenosyl cobinamide phosphate + ADP + Phosphate + H+  (cytosol)
   Genes: cdf:CD630_34330 or thv:ADU37_CDS17790

7. rxn04413, EC 2.7.1.156
   GTP + Adenosyl cobinamide <=> GDP + H+ + Adenosyl cobinamide phosphate  (cytosol)
   Genes: cdf:CD630_34380

8. Adenosyl cobinamide phosphate guanyltransferase, EC 2.7.7.62
   GTP + Adenosyl cobinamide phosphate <=> Adenosylcobinamide-GDP + PPi  (cytosol)
   Genes: cdf:CD630_34380

9. Adenosyl cobinamide kinase, EC 2.7.1.156
   Adenosyl cobinamide + ATP <=> Adenosyl cobinamide phosphate + ADP + H+  (cytosol)
   Genes: cdf:CD630_34380

10. adenosylcobyric acid synthase (glutamine-hydrolysing), EC 6.3.5.10
   Adenosyl cobyrinate diamide + 4 H2O + 4 ATP + 4 L-Glutamine <=> Adenosylcobyric acid + 4 ADP + 4 Phosphate + 4 L-Glutamate + 4 H+  (cytosol)
   Genes: cdf:CD630_34350

11. Cobyrinate:L-Glutamine Amido-Ligase (Adp-Forming), EC 6.3.5.11
   Cobyrinate + 2 H2O + 2 ATP + 2 L-Glutamine <=> 2 ADP + 2 Phosphate + 2 L-Glutamate + 2 H+ + Cob(II)yrinate diamide  (cytosol)
   Genes: cdf:CD630_34340

12. rxn06887, EC 6.3.5.9
   Hydrogenobyrinate + 2 H2O + 2 ATP + 2 L-Glutamine <=> 2 ADP + 2 Phosphate + 2 L-Glutamate + 2 H+ + Hydrogenobyrinate diamide  (cytosol)
   Genes: cdf:CD630_34340

13. Hydrogenobyrinic-Acid-A,C-Diamide:Cobalt Cobalt-Ligase (Adp-Forming), EC 6.6.1.2
   Co2+ + Hydrogenobyrinate diamide + H2O + ATP <=> Cob(II)yrinate diamide + ADP + Phosphate + 5 H+  (cytosol)
   Genes: ruk:A4V00_03225

14. adenosylcobyric acid:(R)-1-aminopropan-2-ol ligase (ADP-forming), EC 6.3.1.10
   1-Aminopropan-2-ol + ATP + Adenosylcobyric acid <=> Adenosyl cobinamide + ADP + Phosphate + H+  (cytosol)
   Genes: cdf:CD630_34330 or thv:ADU37_CDS17790

15. precorrin-6Y:NADP+ oxidoreductase, EC 1.3.1.54
   Precorrin 6B + NADP <=> Precorrin 6A + NADPH + H+  (cytosol)
   Genes: cdf:CD630_34230

16. CobT, EC 2.4.2.21
   Dimethylbenzimidazole + Nicotinate ribonucleotide <=> alpha-Ribazole 5'-phosphate + H+ + Niacin  (cytosol)
   Genes: cdf:CD630_34390

17. alpha-ribazole 5-phosphate phosphatase, EC 3.1.3.73
   H2O + alpha-Ribazole 5'-phosphate => alpha-Ribazole + Phosphate  (cytosol)
   Genes: cdf:CD630_34360 or thep:DYI95_010310

18. S-Adenosyl-L-methionine:precorrin-3B C17-methyltransferase, EC 2.1.1.131
   Precorrin 3B + S-Adenosyl-L-methionine <=> Precorrin 4 + S-Adenosyl-homocysteine + 2 H+  (cytosol)
   Genes: fgo:C4N16_00305 or cdf:CD630_34240

19. S-Adenosyl-L-Methionine:Cobalt-Precorrin-5B (C1)-Methyltransferase, EC 2.1.1.195
   Cobalt-precorrin 5B + S-Adenosyl-L-methionine <=> S-Adenosyl-homocysteine + H+ + Cobalt-precorrin 6  (cytosol)
   Genes: fpra:CG447_11805 or cdf:CD630_34290 or fpr:FP2_02770 or pth:PTH_0951 or shi:Shel_21220 or fpa:FPR_29210

20. precorrin-3B C17-methyltransferase, EC 2.1.1.131
   Cobalt-precorrin 3 + S-Adenosyl-L-methionine <=> Cobalt-precorrin 4 + S-Adenosyl-homocysteine + H+  (cytosol)
   Genes: fgo:C4N16_00305 or cdf:CD630_34240

21. S-adenosyl-L-methionine:precorrin-4 C11 methyltransferase, EC 2.1.1.133
   S-Adenosyl-L-methionine + Precorrin 4 <=> Precorrin 5 + S-Adenosyl-homocysteine + H+  (cytosol)
   Genes: cdf:CD630_34260

22. Precorrin-4 C11-Methyltransferase, EC 2.1.1.133
   S-Adenosyl-L-methionine + Cobalt-precorrin 4 <=> S-Adenosyl-homocysteine + Cobalt-precorrin 5  (cytosol)
   Genes: cdf:CD630_34260

23. Uroporphyrinogen Methyltransferase, EC 2.1.1.107
   2 S-Adenosyl-L-methionine + UroporphyrinogenIII <=> 2 S-Adenosyl-homocysteine + H+ + Precorrin 2  (cytosol)
   Genes: cdf:CD630_34200

24. S-Adenosyl-L-methionine:uroporphyrin-III C-methyltransferase, EC 1.3.1.76
   Precorrin 2 + NAD <=> NADH + 2 H+ + Sirohydrochlorin  (cytosol)
   Genes: cdf:CD630_34180

25. Sirohydrochlorin Ferrochelatase, EC 4.99.1.4
   Sirohydrochlorin + Fe2+ <=> Siroheme + 2 H+  (cytosol)
   Genes: cdf:CD630_34180

26. Anaerobic Cobalt Chelatase, EC 4.99.1.3
   Co2+ + Sirohydrochlorin <=> Cobalt-precorrin 2 + 2 H+  (cytosol)
   Genes: cdf:CD630_34220 or kal:KALB_1452

27. Cobalt-Precorrin5A Hydrolase, EC 3.7.1.12
   Cobalt-precorrin 5 + H2O <=> H+ + Acetaldehyde + Cobalt-precorrin 5B  (cytosol)
   Genes: cdf:CD630_34250

28. precorrin-6A reductase, EC 1.3.1.54
   Cobalt-precorrin 6 + NADPH + 2 H+ <=> Cobalt-precorrin 6B + NADP  (cytosol)
   Genes: cdf:CD630_34230

29. (S)-4-Amino-5-oxopentanoate 4,5-aminomutase, EC 5.4.3.8
   L-Glutamate1-semialdehyde <=> 5-Aminolevulinate  (cytosol)
   Genes: ncn:BZZ01_15460

30. 5-Aminolevulinate hydro-lyase(adding 5-aminolevulinate and, EC 4.2.1.24
   2 5-Aminolevulinate => 2 H2O + H+ + Porphobilinogen  (cytosol)
   Genes: cdf:CD630_34190

31. (4-[2-carboxyethyl]-3-[carboxymethyl]pyrrol-2-yl)methyltransferase (hydrolysing), EC 2.5.1.61, 4.3.1.8
   4 Porphobilinogen + H2O => Hydroxymethylbilane + 4 NH3  (cytosol)
   Genes: cdf:CD630_34210

32. Hydroxymethylbilane hydro-lyase(cyclizing), EC 4.2.1.75
   Hydroxymethylbilane <=> UroporphyrinogenIII + H2O  (cytosol)
   Genes: ial:IALB_0540 or cdf:CD630_34200

33. Uroporphyrinogen Iii Decarboxylase, EC 4.1.1.37
   4 H+ + UroporphyrinogenIII => 4 CO2 + CoproporphyrinogenIII  (cytosol)
   Genes: cdf:CD630_17330

34. Coproporphyrinogen-Iii:S-Adenosyl-L-Methionine Oxidoreductase(Decarboxylating), EC 1.3.98.3, 1.3.99.22
   CoproporphyrinogenIII + 2 S-Adenosyl-L-methionine <=> ProtoporphyrinogenIX + 2 5'-Deoxyadenosine + 2 CO2 + 2 L-Methionine  (cytosol)
   Genes: roc:HF520_03170 or spoa:EQM13_11470 or grl:LPB144_08830 or hcv:FTV88_0524

35. protoporphyrinogen IX:menaquinone oxidoreductase, EC 1.3.5.3
   ProtoporphyrinogenIX + 3 mql7 <=> Protoporphyrin + 3 Menaquinol  (cytosol)
   Genes: mhaz:BHR79_08075 or cdf:CD630_16790

36. Magnesium-protoporphyrin IX chelatase, EC 6.6.1.1
   Mg + H2O + ATP + Protoporphyrin <=> Mg-protoporphyrin IX + ADP + Phosphate + 3 H+  (cytosol)
   Genes: cyb:CYB_0714

37. precorrin-8X methylmutase, EC 5.4.1.2, 5.4.99.60
   Cobalt-precorrin 8 <=> H+ + Cobyrinate  (cytosol)
   Genes: cdf:CD630_34300

38. Precorrin 8X 11,12-methylmutase, EC 5.4.1.2, 5.4.99.61
   Precorrin 8 + 3 H+ <=> Hydrogenobyrinate  (cytosol)
   Genes: cdf:CD630_34300

39. Atp-Dependent Ferredoxin:Protochlorophyllide-A 7,8-Oxidoreductase, EC 1.18.-.-, 1.3.7.7
   Protochlorophyllide + H2O + ATP + H+ <=> Chlorophyllide + ADP + Phosphate  (cytosol)
   Genes: mdi:METDI5870

40. RXN-10642, EC 4.1.1.37
   UroporphyrinogenI + 4 H+ => CoproporphyrinogenI + 4 CO2  (cytosol)
   Genes: cdf:CD630_17330